One subsystem of AGORA2 Streptococcus agalactiae CCUG 25532, a genome-scale metabolic model of Streptococcus agalactiae CCUG 25532, version 2.01: 12 reactions and 6 genes.

- H+ + 2 Pyruvate -> (S)-2-Acetolactate + CO2 in the cytosol. acetolactate synthase (EC 2.2.1.6), encoded by alsS.
- H+ + Pyruvate + Thiamine diphosphate -> CO2 + Hydroxy ethyl Thiamin diphosphate in the cytosol. pyruvatethiamin diphosphate acetaldehydetransferase (EC 2.2.1.6), encoded by SAG0053_RS120890 or alsS.
- 3-hydroxy-2-methylpropanoate + NAD+ -> 2-methyl-3-oxopropanoate + H+ + NADH in the cytosol. 3 hydroxyisobutyrate dehydrogenase (EC 1.1.1.31), encoded by SAG0053_RS115875.
- 2-Oxoglutarate + L-isoleucine <-> 3-methyl-2-oxopentanoate + L-glutamate in the cytosol. Isoleucine Transaminase (EC 2.6.1.42), encoded by 1154809.3.187_18.peg.
- 3-methyl-2-oxopentanoate + CoA + NAD+ -> 2-methylbutanoyl-CoA(4-) + CO2 + NADH in the cytosol. 2-oxoisovalerate dehydrogenase (acylating; 3-methyl-2-oxopentanoate) (EC 1.2.1.25), no gene assigned.
- 2-Oxoglutarate + L-leucine <-> 4-methyl-2-oxopentanoate + L-glutamate in the cytosol. Leucine Transaminase (EC 2.6.1.42, 2.6.1.6, 2.6.1.67), encoded by 1154809.3.187_18.peg.
- 4-methyl-2-oxopentanoate + CoA + NAD+ <-> CO2 + Isovaleryl-CoA + NADH in the cytosol. 2-oxoisovalerate dehydrogenase (acylating; 4-methyl-2-oxopentaoate) (EC 1.2.1.25), no gene assigned.
- 2-Oxoglutarate + L-valine <-> 3-methyl-2-oxobutanoate + L-glutamate in the cytosol. Valine Transaminase (EC 2.6.1.42, 2.6.1.6), encoded by 1154809.3.187_18.peg.
- (S)-2-Aceto-2-hydroxybutanoate + H+ + NADPH <-> (R)-2,3-Dihydroxy-3-methylpentanoate + NADP+ in the cytosol. ketol-acid reductoisomerase (2-Acetolactate) (EC 1.1.1.86), no gene assigned.
- (R)-2,3-Dihydroxy-3-methylpentanoate -> 3-methyl-2-oxopentanoate + H2O in the cytosol. Dihydroxy-acid dehydratase (2,3-dihydroxy-3-methylpentanoate) (EC 4.2.1.9), no gene assigned.
- 2-methylacetoacetyl-CoA(4-) + CoA -> Acetyl-CoA + Propanoyl-CoA in the cytosol. 2-Methylacetyl-CoA thiolase (EC 2.3.1.16), encoded by SAG0053_RS117825.
- L-erythro-3-Methylmalyl-CoA <-> H2O + H+ + Mesaconyl-CoA in the cytosol. (2R,3S)-2-methylmalyl-CoA hydro-lyase (2-methylfumaryl-CoA-forming), encoded by WP_000667373.1.

Genes: alsS, SAG0053_RS120890, SAG0053_RS115875, 1154809.3.187_18.peg, SAG0053_RS117825, WP_000667373.1

Subsystem: Valine, leucine, and isoleucine metabolism